SRR9205980.asm1 (Gibbons-Lab/2021_microbiome_course_data): Transport, solvent extrusion
Organism: an organism or community that the file does not name
16 reactions and 7 genes.
The model file names no subsystems; reactions are grouped by the subsystem or pathway that their identifiers have in BiGG, VMH, KEGG or MetaCyc, so a group may be only a fragment of its pathway.

1. Ampicilin  transport out via proton antiport TtgABC system  cytoplasmexternal (APCt5)
   Ampicillin [cytosol] + H+ [periplasm] -> Ampicillin [extracellular space] + H+ [cytosol]
   Genes: k141_57_28 or (k141_47_45 and k141_48_71 and k141_63_120)

2. Ampicilin  transport out via proton antiport TtgABC system  periplasmexternal (APCt6)
   Ampicillin [periplasm] + H+ [periplasm] -> Ampicillin [extracellular space] + H+ [cytosol]
   Genes: k141_57_28 or (k141_47_45 and k141_48_71 and k141_63_120)

3. Chloramphenicol extrusion (CMt2ex)
   Chloramphenicol [cytosol] + H+ [periplasm] -> Chloramphenicol [extracellular space] + H+ [cytosol]
   Genes: k141_57_28 or (k141_47_45 and k141_48_71 and k141_63_120)

4. Chloramphenicol extrusion via ABC system (CMtexabc)
   ATP [cytosol] + Chloramphenicol [cytosol] + H2O [cytosol] -> ADP [cytosol] + Chloramphenicol [extracellular space] + H+ [cytosol] + Phosphate [cytosol]
   Genes: k141_43_229

5. Formaldehyde extrusion pump (FALDep)
   Formaldehyde [cytosol] + H+ [periplasm] -> Formaldehyde [extracellular space] + H+ [cytosol]
   Genes: k141_47_47 and k141_48_71

6. Formaldehyde extrusion  pp (FALDtpp2)
   Formaldehyde [cytosol] + H+ [periplasm] -> Formaldehyde [periplasm] + H+ [cytosol]
   Genes: k141_57_73

7. Indole transport out via proton antiport  cytosolexternal (INDOLEt5)
   H+ [periplasm] + Indole [cytosol] -> H+ [cytosol] + Indole [extracellular space]
   Genes: k141_57_28 or (k141_47_45 and k141_48_71 and k141_63_120)

8. Indole transport out via proton antiport  periplasmexternal (INDOLEt6)
   H+ [periplasm] + Indole [periplasm] -> H+ [cytosol] + Indole [extracellular space]
   Genes: k141_57_28 or (k141_47_45 and k141_48_71 and k141_63_120)

9. M xylene  transport out via proton antiport  cytosolexternal (MXYLt5)
   H+ [periplasm] + M-Xylene [cytosol] -> H+ [cytosol] + M-Xylene [extracellular space]
   Genes: k141_57_28 or (k141_47_45 and k141_48_71 and k141_63_120)

10. M xylene transport out via proton antiport  periplasmexternal (MXYLt6)
   H+ [periplasm] + M-Xylene [periplasm] -> H+ [cytosol] + M-Xylene [extracellular space]
   Genes: k141_57_28 or (k141_47_45 and k141_48_71 and k141_63_120)

11. Phenylethanol extrusiont via ABC system (PEALtabc)
   ATP [cytosol] + H2O [cytosol] + Phenylethyl alcohol [cytosol] -> ADP [cytosol] + H+ [cytosol] + Phenylethyl alcohol [extracellular space] + Phosphate [cytosol]
   Genes: k141_43_229

12. P xylene  transport out via proton antiport  cytosolexternal (PXYLt5)
   H+ [periplasm] + P-methyltoluene [cytosol] -> H+ [cytosol] + P-methyltoluene [extracellular space]
   Genes: k141_57_28 or (k141_47_45 and k141_48_71 and k141_63_120)

13. P xylene transport out via proton antiport  periplasmexternal (PXYLt6)
   H+ [periplasm] + P-methyltoluene [periplasm] -> H+ [cytosol] + P-methyltoluene [extracellular space]
   Genes: k141_57_28 or (k141_47_45 and k141_48_71 and k141_63_120)

14. Toluene  transport out via proton antiport  cytosolexternal (TOLt5)
   H+ [periplasm] + Toluene [cytosol] -> H+ [cytosol] + Toluene [extracellular space]
   Genes: k141_57_28 or (k141_47_45 and k141_48_71 and k141_63_120)

15. Toluene transport out via proton antiport  periplasmexternal (TOLt6)
   H+ [periplasm] + Toluene [periplasm] -> H+ [cytosol] + Toluene [extracellular space]
   Genes: k141_57_28 or (k141_47_45 and k141_48_71 and k141_63_120)

16. Tetracycline transport via TtgABC  system (TTRCYCt5)
   H+ [periplasm] + Tetracycline [cytosol] -> H+ [cytosol] + Tetracycline [extracellular space]
   Genes: k141_57_28 or (k141_47_45 and k141_48_71 and k141_63_120)

Genes: k141_57_28, k141_47_45, k141_48_71, k141_63_120, k141_43_229, k141_47_47, k141_57_73